Transport, Outer Membrane in an organism or community that the file does not name
Subsystem of P3_C4 (Mvgnu/glyclact), a genome-scale metabolic model of an organism or community that the file does not name. It holds 57 reactions and 1 gene.
The model file names no subsystems; reactions are grouped by the subsystem or pathway that their identifiers have in BiGG, VMH, KEGG or MetaCyc, so a group may be only a fragment of its pathway.

reaction | equation | compartment | EC | gene rule | PMID
2-oxobutanoate transport via diffusion (extracellular to periplasm) | 2-Oxobutanoate [extracellular space] <-> 2-Oxobutanoate [periplasm] | several | - | ACBEEBDG_06909 | -
3-methylbutanoic acid transport via diffusion (extracellular to periplasm) | 3-Methylbutanoic acid [extracellular space] <-> 3-Methylbutanoic acid [periplasm] | several | - | ACBEEBDG_06909 | -
4-hydroxybenzaldehyde transport via diffusion (extracellular to periplasm) | 4-Hydroxybenzaldehyde [extracellular space] <-> 4-Hydroxybenzaldehyde [periplasm] | several | - | ACBEEBDG_06909 | -
4-Hydroxybenzoate transport (extracellular) | 4-Hydroxybenzoate [extracellular space] <-> 4-Hydroxybenzoate [periplasm] | several | - | ACBEEBDG_06909 | -
Arsenate transporter (extracellular to periplasm) | Arsenate [extracellular space] <-> Arsenate [periplasm] | several | - | ACBEEBDG_06909 | -
Butanol transport via diffusion (extracellular to periplasm) | Butanol [extracellular space] <-> Butanol [periplasm] | several | - | ACBEEBDG_06909 | -
Benzyl alcohol transport via diffusion (extraorganism to periplasm) | Benzyl alcohol [periplasm] <-> Benzyl alcohol [extracellular space] | several | - | ACBEEBDG_06909 | -
Benzaldehyde transport via diffusion (Extra-organism to periplasm) | Benzaldehyde [periplasm] <-> Benzaldehyde [extracellular space] | several | - | ACBEEBDG_06909 | -
Benzoate transport via diffusion (extracellular to periplasm) | Benzoate [extracellular space] <-> Benzoate [periplasm] | several | - | ACBEEBDG_06909 | -
Co transport via diffusion (extracellular to periplasm) | Carbon monoxide [extracellular space] <-> Carbon monoxide [periplasm] | several | - | none (spontaneous) | -
Cromate transport via diffusion (extracellular to periplasm) | Chromate [extracellular space] <-> Chromate [periplasm] | several | - | ACBEEBDG_06909 | -
Ferric-dicitrate transport via ton system (extracellular) | Fe(III)dicitrate [extracellular space] + H+ [periplasm] -> Fe(III)dicitrate [periplasm] + H+ [cytosol] | several | - | - | -
Fe-enterobactin transport via ton system (extracellular) | Fe-enterobactin [extracellular space] + H+ [periplasm] -> Fe-enterobactin [periplasm] + H+ [cytosol] | several | - | - | -
Guanine transport via diffusion (extracellular to periplasm) | Guanine [extracellular space] <-> Guanine [periplasm] | several | - | ACBEEBDG_06909 | -
Isobutyrate transport via diffusion (extracellular to periplasm) | Isobutyrate [extracellular space] <-> Isobutyrate [periplasm] | several | - | ACBEEBDG_06909 | -
L-cysteate transport via ABC system  (extracellular to periplasm) | L-Cysteate [extracellular space] <-> L-Cysteate [periplasm] | several | - | ACBEEBDG_06909 | -
Nitrogen exchange, diffusion (extra-organism to periplasm) | Nitrogen [extracellular space] <-> Nitrogen [periplasm] | several | - | ACBEEBDG_06909 | -
Oxalate:Formate antiporter (extracellular to periplasm) | Oxalate [extracellular space] <-> Oxalate [periplasm] | several | - | ACBEEBDG_06909 | -
Pentanoate transport via diffusion (extracellular to periplasm) | Pentanoate [extracellular space] <-> Pentanoate [periplasm] | several | - | ACBEEBDG_06909 | -
Salmochelin S4 Fe III transport via ton system extracellular | H+ [periplasm] + Salmochelin-S4-Fe-III [extracellular space] -> H+ [cytosol] + Salmochelin-S4-Fe-III [periplasm] | several | - | - | -
Toluene  outer membrane porin transport | Toluene [extracellular space] <-> Toluene [periplasm] | several | - | ACBEEBDG_06909 | -
Boundary reactions, extracellular space, both ways: 1,3-Propanediol; 2,5-diketo-D-gluconate; 2-Dehydro-D-gluconate; Cis 4 Hydroxy D proline; Trans 4 Hydroxy L proline; 5-Aminopentanoate; N-Acetylneuraminate; L alaninylhistidine; L alaninylleucine; L alaninylthreonine; L alaninyltryptophan; L-Carnosine; D-Lysine; D-Ornithine; Glutarate; L glycinylglutamine; L glycinylglutamate; Glycylglycine; L Glycinylmethionine; Glycylphenylalanine; L glycinylserine; Bicarbonate; L histidinylglycine; L histidinylhistidine; Leucylleucine; 1-O-methyl-Beta-D-glucuronate; Pentanesulfonate; Diphosphate; Vanillate.
Boundary reactions, extracellular space, leaves the system: 1,4-alpha-D-glucan; Maltose; 2 4 6 Trinitrotoluene.
Boundary reactions, periplasm, both ways: Flavin adenine dinucleotide oxidized; FMN C17H19N4O9P; Indole 3 acetate; 3 Hydroxy 4Z decenic acid.